A KEGG organism pathway
Organism: Amaranthus tricolor (tampala) (Eukaryotes > Plants > Eudicots > Amaranth family) (part 10 of 13)
Derived from the reference map by orthology, which does not show that the pathway is active here.

Further reactions:
Heme <=> Biliverdin. Heme + 6 Reduced ferredoxin + 3 Oxygen + 6 H+ <=> Biliverdin + Fe2+ + CO + 6 Oxidized ferredoxin + 3 H2O (R11579, EC 1.14.15.20). Catalysed by heme oxygenase (biliverdin-producing, ferredoxin): 130815258.
L-Proline <=> Hydroxyproline. L-Proline + 2-Oxoglutarate + Oxygen <=> Hydroxyproline + Succinate + CO2 (R01252, EC 1.14.11.2). Catalysed by prolyl 4-hydroxylase: 130797497, 130799997, 130801943, 130806655, 130811134, 130817119, 130818820, 130820655, 130821030, 130825196.
Hydroxyproline <=> L-1-Pyrroline-3-hydroxy-5-carboxylate. Hydroxyproline + NAD+ <=> L-1-Pyrroline-3-hydroxy-5-carboxylate + NADH + H+ (R03291, EC 1.5.1.2). Catalysed by pyrroline-5-carboxylate reductase: 130820088, 130826127.
Hydroxyproline <=> L-1-Pyrroline-3-hydroxy-5-carboxylate. Hydroxyproline + NADP+ <=> L-1-Pyrroline-3-hydroxy-5-carboxylate + NADPH + H+ (R03293, EC 1.5.1.2). Catalysed by pyrroline-5-carboxylate reductase: 130820088, 130826127.
alpha-D-Ribose 1-phosphate <=> D-Ribose 5-phosphate (R01057, EC 5.4.2.2). Catalysed by phosphoglucomutase: 130807028, 130812755, 130827834.
UMP <=> UTP. UTP + H2O <=> UMP + Diphosphate (R00662, EC 3.6.1.9). Catalysed by ectonucleotide pyrophosphatase/phosphodiesterase family member 1/3: 130814907, 130824432.
UMP <=> Uridine. UMP + H2O <=> Uridine + Orthophosphate (R00963, EC 3.1.3.5). Catalysed by 5'/3'-nucleotidase: 130813221, 130816020, 130824421.
UMP <=> Uracil. UMP + Diphosphate <=> Uracil + 5-Phospho-alpha-D-ribose 1-diphosphate (R00966, EC 2.4.2.9). Catalysed by uracil phosphoribosyltransferase: 130809846.
UMP <=> Uridine. UTP + Uridine <=> UDP + UMP (R00967). Catalysed by uridine kinase: 130800610, 130806492, 130809161, 130811285, 130821061.
UMP <=> Uridine. GTP + Uridine <=> GDP + UMP (R00968, EC 2.7.1.48). Catalysed by uridine kinase: 130800610, 130806492, 130809161, 130811285, 130821061.
UMP <=> Uridine. ITP + Uridine <=> IDP + UMP (R00970). Catalysed by uridine kinase: 130800610, 130806492, 130809161, 130811285, 130821061.
UMP <=> Uridine. dGTP + Uridine <=> dGDP + UMP (R01880). Catalysed by uridine kinase: 130800610, 130806492, 130809161, 130811285, 130821061.
UMP <=> Uridine. dTTP + Uridine <=> dTDP + UMP (R02097). Catalysed by uridine kinase: 130800610, 130806492, 130809161, 130811285, 130821061.
UMP <=> Uridine. dCTP + Uridine <=> dCDP + UMP (R02327). Catalysed by uridine kinase: 130800610, 130806492, 130809161, 130811285, 130821061.
UMP <=> Uridine. dUTP + Uridine <=> dUDP + UMP (R02332). Catalysed by uridine kinase: 130800610, 130806492, 130809161, 130811285, 130821061.
Riboflavin <=> FMN. FMN + H2O <=> Riboflavin + Orthophosphate (R00548, EC 3.1.3.102, 3.1.3.2). Catalysed by tartrate-resistant acid phosphatase type 5: 130797235; FMN hydrolase / 5-amino-6-(5-phospho-D-ribitylamino)uracil phosphatase: 130796989, 130817878; riboflavin kinase / FMN hydrolase: 130814932, 130820193.
FAD <=> FMN. FAD + H2O <=> AMP + FMN (R00160, EC 3.6.1.18, 3.6.1.9). Catalysed by ectonucleotide pyrophosphatase/phosphodiesterase family member 1/3: 130814907, 130824432; ADP-ribose/FAD diphosphatase: 130814999.
Thiamin diphosphate <=> Thiamin monophosphate. Thiamin diphosphate + H2O <=> Thiamin monophosphate + Orthophosphate (R00615, EC 3.6.1.15, 3.6.1.-). Catalysed by nucleoside-triphosphatase: 130800402; ribosome biogenesis GTPase / thiamine phosphate phosphatase: 130809226.
Thiamin diphosphate <=> Thiamin triphosphate. Thiamin diphosphate + ADP <=> Thiamin triphosphate + AMP (R11319, EC 2.7.4.3). Catalysed by adenylate kinase: 130797433, 130797687, 130798790, 130799973, 130800611, 130802695, 130809971, 130812649, 130817731.
1-Phosphatidyl-D-myo-inositol <=> Inositol 1-phosphate. 1-Phosphatidyl-D-myo-inositol + H2O <=> Inositol 1-phosphate + 1,2-Diacyl-sn-glycerol (R03332, EC 3.1.4.11, 3.1.4.3). Catalysed by phospholipase C: 130796805, 130799941, 130806855, 130809753, 130809754, 130814265; phosphatidylinositol phospholipase C, delta: 130803055, 130803056, 130804274, 130814249, 130814251, 130814252, 130826189, 130827132, 130827133, 130827137.
Inositol 1-phosphate <=> myo-Inositol. Inositol 1-phosphate + H2O <=> myo-Inositol + Orthophosphate (R01185, EC 3.1.3.25). Catalysed by myo-inositol-1(or 4)-monophosphatase: 130800435; inositol-phosphate phosphatase / L-galactose 1-phosphate phosphatase: 130815298; inositol-phosphate phosphatase / L-galactose 1-phosphate phosphatase / histidinol-phosphatase: 130823150.
myo-Inositol + CDP-diacylglycerol <=> 1-Phosphatidyl-D-myo-inositol. CDP-diacylglycerol + myo-Inositol <=> CMP + 1-Phosphatidyl-D-myo-inositol (R01802, EC 2.7.8.11). Catalysed by CDP-diacylglycerol--inositol 3-phosphatidyltransferase: 130798742, 130802765.
1-Phosphatidyl-D-myo-inositol <=> 1-Phosphatidyl-1D-myo-inositol 3-phosphate. ATP + 1-Phosphatidyl-D-myo-inositol <=> ADP + 1-Phosphatidyl-1D-myo-inositol 3-phosphate (R03362, EC 2.7.1.137). Catalysed by phosphatidylinositol 3-kinase: 130807527.
1-Phosphatidyl-D-myo-inositol <=> 1-Phosphatidyl-1D-myo-inositol 3-phosphate. 1-Phosphatidyl-1D-myo-inositol 3-phosphate + H2O <=> 1-Phosphatidyl-D-myo-inositol + Orthophosphate (R03363, EC 3.1.3.67). Catalysed by phosphatidylinositol-3,4,5-trisphosphate 3-phosphatase and dual-specificity protein phosphatase PTEN: 130824332, 130825141.
1-Phosphatidyl-D-myo-inositol <=> 1-Phosphatidyl-1D-myo-inositol 4-phosphate. 1-Phosphatidyl-1D-myo-inositol 4-phosphate + H2O <=> 1-Phosphatidyl-D-myo-inositol + Orthophosphate (R11680, EC 3.1.3.-). Catalysed by phosphatidylinositol 4-phosphatase: 130804754, 130808860.
(GlcN)1 (Ino(acyl)-P)1 (Man)4 (EtN)1 (P)1 <=> (GlcN)1 (Ino(acyl)-P)1 (Man)4 (EtN)2 (P)2. Phosphatidylethanolamine + G00140 <=> 1,2-Diacyl-sn-glycerol + G00141 (R05923, EC 2.7.-.-). Catalysed by GPI ethanolamine phosphate transferase 2/3 subunit F: 130806008; GPI ethanolamine phosphate transferase 3 subunit O: 130801709.
(GlcN)1 (Ino(acyl)-P)1 (Man)4 (EtN)2 (P)2 <=> (GlcN)1 (Ino(acyl)-P)1 (Man)4 (EtN)3 (P)3. Phosphatidylethanolamine + G00141 <=> 1,2-Diacyl-sn-glycerol + G00151 (R05924, EC 2.7.-.-). Catalysed by GPI ethanolamine phosphate transferase 2/3 subunit F: 130806008; ethanolamine phosphate transferase 2 subunit G: 130820229.
Menaquinone <=> Menaquinol. Menaquinone + H+ + NADH <=> Menaquinol + NAD+ (R02964, EC 1.6.5.2). Catalysed by NAD(P)H dehydrogenase (quinone): 130807274, 130814996, 130818078, 130820491, 130826863.
2-Polyprenyl-6-methoxyphenol <=> 2-Polyprenyl-6-methoxy-1,4-benzoquinone. 2-Polyprenyl-6-methoxyphenol + Oxygen <=> 2-Polyprenyl-6-methoxy-1,4-benzoquinone + H2O (R08773, EC 1.14.13.-). Catalysed by 4-hydroxy-3-polyprenylbenzoate 5-hydroxylase / 2-methoxy-6-polyprenylphenol 4-hydroxylase: 130827897.
2-Polyprenyl-6-methoxy-1,4-benzoquinone <=> 2-Polyprenyl-3-methyl-6-methoxy-1,4-benzoquinone. 2-Polyprenyl-6-methoxy-1,4-benzoquinone + S-Adenosyl-L-methionine <=> 2-Polyprenyl-3-methyl-6-methoxy-1,4-benzoquinone + S-Adenosyl-L-homocysteine (R08774). Catalysed by 2-methoxy-6-polyprenyl-1,4-benzoquinol methylase: 130808946.
L-Homocysteine <=> L-Methionine. S-Methyl-L-methionine + L-Homocysteine <=> 2 L-Methionine (R11063, EC 2.1.1.10). Catalysed by homocysteine S-methyltransferase: 130798523, 130807478.
UDP-N-acetylmuramoyl-L-alanyl-D-glutamyl-6-carboxy-L-lysyl-D-alanyl-D-alanine <=> Undecaprenyl-diphospho-N-acetylmuramoyl-L-alanyl-D-glutamyl-meso-2,6-diaminopimeloyl-D-alanyl-D-alanine. UDP-N-acetylmuramoyl-L-alanyl-D-glutamyl-6-carboxy-L-lysyl-D-alanyl-D-alanine + di-trans,poly-cis-Undecaprenyl phosphate <=> UMP + Undecaprenyl-diphospho-N-acetylmuramoyl-L-alanyl-D-glutamyl-meso-2,6-diaminopimeloyl-D-alanyl-D-alanine (R05630, EC 2.7.8.13). Catalysed by phospho-N-acetylmuramoyl-pentapeptide-transferase: 130814488.
Undecaprenyl-diphospho-N-acetylmuramoyl-L-alanyl-D-glutamyl-meso-2,6-diaminopimeloyl-D-alanyl-D-alanine <=> Undecaprenyl-diphospho-N-acetylmuramoyl-(N-acetylglucosamine)-L-alanyl-D-glutamyl-meso-2,6-diaminopimeloyl-D-alanyl-D-alanine. Undecaprenyl-diphospho-N-acetylmuramoyl-L-alanyl-D-glutamyl-meso-2,6-diaminopimeloyl-D-alanyl-D-alanine + UDP-N-acetyl-alpha-D-glucosamine <=> Undecaprenyl-diphospho-N-acetylmuramoyl-(N-acetylglucosamine)-L-alanyl-D-glutamyl-meso-2,6-diaminopimeloyl-D-alanyl-D-alanine + UDP (R05032, EC 2.4.1.227). Catalysed by UDP-N-acetylglucosamine--N-acetylmuramyl-(pentapeptide) pyrophosphoryl-undecaprenol N-acetylglucosamine transferase: 130797995.
UDP-glucose <=> D-Glucose 1-phosphate. UDP-glucose + H2O <=> UMP + D-Glucose 1-phosphate (R00287, EC 3.6.1.9). Catalysed by ectonucleotide pyrophosphatase/phosphodiesterase family member 1/3: 130814907, 130824432.
Sucrose <=> D-Glucose + D-Fructose. Sucrose + H2O <=> D-Fructose + D-Glucose (R00801, EC 3.2.1.20, 3.2.1.26). Catalysed by alpha-glucosidase: 130806566, 130806567, 130806568, 130806569, 130825978; beta-fructofuranosidase: 130799541, 130802400, 130804395, 130806940, 130812956, 130813171, 130827915.
alpha,alpha-Trehalose <=> D-Glucose. alpha,alpha-Trehalose + H2O <=> 2 D-Glucose (R00010, EC 3.2.1.28). Catalysed by alpha,alpha-trehalase: 130800788.
UDP-glucose <=> Sucrose. UDP-glucose + D-Fructose <=> UDP + Sucrose (R00806, EC 2.4.1.13). Catalysed by sucrose synthase: 130814105, 130814435, 130823694, 130827490, 130828324.
UDP-glucose <=> alpha,alpha'-Trehalose 6-phosphate. UDP-glucose + alpha-D-Glucose 6-phosphate <=> UDP + alpha,alpha'-Trehalose 6-phosphate (R02737, EC 2.4.1.15). Catalysed by trehalose 6-phosphate synthase/phosphatase: 130801322, 130803207, 130807553, 130813894, 130818238, 130820406, 130824524, 130828827.
alpha,alpha'-Trehalose 6-phosphate <=> alpha,alpha-Trehalose. alpha,alpha'-Trehalose 6-phosphate + H2O <=> alpha,alpha-Trehalose + Orthophosphate (R02778, EC 3.1.3.12). Catalysed by trehalose 6-phosphate phosphatase: 130799540, 130801636, 130806942, 130807816, 130811208, 130811280, 130825530; trehalose 6-phosphate synthase/phosphatase: 130801322, 130803207, 130807553, 130813894, 130818238, 130820406, 130824524, 130828827.
Cellobiose <=> D-Glucose. Cellobiose + H2O <=> 2 D-Glucose (R00306, EC 3.2.1.21). Catalysed by beta-glucosidase: 130796923, 130797046, 130797223, 130800334, 130806132, 130808155, 130808879, 130809345, 130814314, 130817404, 130817405, 130818071, 130823712; beta-glucosidase: 130797329, 130799987, 130812812, 130820864, 130826749, 130827110, 130827216; beta-glucosidase: 130807319, 130812639, 130814628.
Cellulose <=> Cellodextrin. Cellulose + H2O <=> Cellulose + Cellodextrin (R11307, EC 3.2.1.4). Catalysed by endoglucanase: 130799357, 130800853, 130803815, 130806161, 130806208, 130806932, 130811023, 130813986, 130817518, 130817918, 130817919, 130818929, 130821336, 130821338, 130825380, 130826149, 130827489, 130828890.
Cellodextrin <=> Cellobiose. Cellodextrin + (n-2) H2O <=> (n-2) D-Glucose + Cellobiose (R02887, EC 3.2.1.21). Catalysed by beta-glucosidase: 130796923, 130797046, 130797223, 130800334, 130806132, 130808155, 130808879, 130809345, 130814314, 130817404, 130817405, 130818071, 130823712; beta-glucosidase: 130797329, 130799987, 130812812, 130820864, 130826749, 130827110, 130827216; beta-glucosidase: 130807319, 130812639, 130814628.
Cellodextrin <=> Cellobiose (R11308, EC 3.2.1.4). Catalysed by endoglucanase: 130799357, 130800853, 130803815, 130806161, 130806208, 130806932, 130811023, 130813986, 130817518, 130817918, 130817919, 130818929, 130821336, 130821338, 130825380, 130826149, 130827489, 130828890.
1,3-beta-D-Glucan <=> D-Glucose. 1,3-beta-D-Glucan + H2O <=> D-Glucose + 1,3-beta-D-Glucan (R00308, EC 3.2.1.39). Catalysed by glucan endo-1,3-beta-glucosidase 1/2/3: 130801818, 130808930, 130815427, 130821119, 130824657; glucan endo-1,3-beta-glucosidase 4: 130796854; glucan endo-1,3-beta-glucosidase 5/6: 130797747, 130798239.
beta-D-Glucoside <=> D-Glucose. beta-D-Glucoside + H2O <=> D-Glucose + ROH (R03527, EC 3.2.1.21). Catalysed by beta-glucosidase: 130796923, 130797046, 130797223, 130800334, 130806132, 130808155, 130808879, 130809345, 130814314, 130817404, 130817405, 130818071, 130823712; beta-glucosidase: 130797329, 130799987, 130812812, 130820864, 130826749, 130827110, 130827216; beta-glucosidase: 130807319, 130812639, 130814628.
UDP-glucuronate <=> UDP-apiose. UDP-glucuronate <=> UDP-apiose + CO2 (R01386). Catalysed by UDP-apiose/xylose synthase: 130820250.
D-Glucuronolactone <=> D-Glucarate. D-Glucuronolactone + NAD+ + 2 H2O <=> D-Glucarate + NADH + H+ (R02957, EC 1.2.1.3). Catalysed by aldehyde dehydrogenase (NAD+): 130800133, 130807550, 130807561, 130810381, 130820295, 130828166, 130828910; aldehyde dehydrogenase family 7 member A1: 130813767.
O-Succinyl-L-homoserine <=> 2-Oxobutanoate. O-Succinyl-L-homoserine + H2O <=> 2-Oxobutanoate + Succinate + Ammonia (R00999, EC 2.5.1.48). Catalysed by cystathionine gamma-synthase: 130801870.
O-Succinyl-L-homoserine <=> L-Homocysteine. O-Succinyl-L-homoserine + Hydrogen sulfide <=> L-Homocysteine + Succinate (R01288, EC 2.5.1.48). Catalysed by cystathionine gamma-synthase: 130801870.
(GlcNAc)3 (LFuc)1 (Man)3 (Asn)1 <=> (GlcNAc)3 (LFuc)2 (Man)3. GDP-L-fucose + G10770 <=> GDP + G05477 (R11318, EC 2.4.1.214). Catalysed by glycoprotein 3-alpha-L-fucosyltransferase: 130806434.
(GlcNAc)4 (Man)3 (Asn)1 <=> (GlcNAc)4 (Man)3 (Xyl)1 (Asn)1. UDP-D-xylose + G00015 <=> UDP + G00179 (R06016, EC 2.4.2.38). Catalysed by glycoprotein 2-beta-D-xylosyltransferase: 130807963, 130818363.
(GlcNAc)4 (Man)3 (Xyl)1 (Asn)1 <=> (GlcNAc)4 (LFuc)1 (Man)3 (Xyl)1 (Asn)1. GDP-L-fucose + G00179 <=> GDP + G13056 (R09318, EC 2.4.1.214). Catalysed by glycoprotein 3-alpha-L-fucosyltransferase: 130806434.
Indole-3-acetaldehyde <=> Indole-3-acetate. Indole-3-acetaldehyde + NAD+ + H2O <=> Indole-3-acetate + NADH + H+ (R02678, EC 1.2.1.3). Catalysed by aldehyde dehydrogenase (NAD+): 130800133, 130807550, 130807561, 130810381, 130820295, 130828166, 130828910; aldehyde dehydrogenase family 7 member A1: 130813767.
Indolepyruvate <=> Indole-3-acetate. Indolepyruvate + NADPH + H+ + Oxygen <=> Indole-3-acetate + NADP+ + H2O + CO2 (R10181, EC 1.14.13.168). Catalysed by indole-3-pyruvate monooxygenase: 130802444, 130804615, 130812897, 130813714, 130817539, 130818033, 130824587, 130825806, 130827704.
(Indol-3-yl)acetamide <=> Indole-3-acetate. (Indol-3-yl)acetamide + H2O <=> Indole-3-acetate + Ammonia (R03096, EC 3.5.1.4). Catalysed by amidase: 130797274, 130818919, 130828085.
Indolylmethylthiohydroximate <=> Indolylmethyl-desulfoglucosinolate. Indolylmethylthiohydroximate + UDP-glucose <=> Indolylmethyl-desulfoglucosinolate + UDP (R08164, EC 2.4.1.195). Catalysed by N-hydroxythioamide S-beta-glucosyltransferase: 130807588, 130820719.
L-Tryptophan <=> Indolepyruvate. L-Tryptophan + Pyruvate <=> Indolepyruvate + L-Alanine (R10180, EC 2.6.1.99). Catalysed by L-tryptophan---pyruvate aminotransferase: 130797462, 130807845.
3,4-Dihydroxy-L-phenylalanine <=> L-Tyrosine. Oxygen + 2 L-Tyrosine <=> 2 3,4-Dihydroxy-L-phenylalanine (R00031, EC 1.10.3.1). Catalysed by polyphenol oxidase: 130809351, 130823561.
3,4-Dihydroxy-L-phenylalanine <=> Dopaquinone. Oxygen + 2 3,4-Dihydroxy-L-phenylalanine <=> 2 Dopaquinone + 2 H2O (R00045, EC 1.10.3.1). Catalysed by polyphenol oxidase: 130809351, 130823561.
3-Hydroxyanthranilate <=> Cinnavalininate. 2 3-Hydroxyanthranilate + 4 Oxygen <=> Cinnavalininate + 2 Superoxide + 2 Hydrogen peroxide + 2 H+ (R02670, EC 1.11.1.6). Catalysed by catalase: 130797417, 130810457, 130810458.
Nicotinate D-ribonucleotide <=> Nicotinate. Nicotinate D-ribonucleotide + Diphosphate + ADP + Orthophosphate <=> Nicotinate + 5-Phospho-alpha-D-ribose 1-diphosphate + ATP + H2O + H+ (R01724, EC 6.3.4.21). Catalysed by nicotinate phosphoribosyltransferase: 130823170.
Nicotinate <=> Nicotinamide. Nicotinamide + H2O <=> Nicotinate + Ammonia (R01268, EC 3.5.1.19). Catalysed by nicotinamidase: 130809276.
Nicotinate D-ribonucleotide <=> Deamino-NAD+. Deamino-NAD+ + H2O <=> AMP + Nicotinate D-ribonucleotide (R03004, EC 3.6.1.22, 3.6.1.9). Catalysed by ectonucleotide pyrophosphatase/phosphodiesterase family member 1/3: 130814907, 130824432; NAD+ diphosphatase: 130823790.
Nicotinate D-ribonucleotide <=> Nicotinate D-ribonucleoside. Nicotinate D-ribonucleotide + H2O <=> Nicotinate D-ribonucleoside + Orthophosphate (R03346, EC 3.1.3.5, 3.1.3.-). Catalysed by 5'/3'-nucleotidase: 130813221, 130816020, 130824421; pyrimidine and pyridine-specific 5'-nucleotidase: 130804721.
Nicotinate D-ribonucleoside <=> Nicotinate. Nicotinate D-ribonucleoside + H2O <=> Nicotinate + D-Ribose (R10046, EC 3.2.2.3). Catalysed by uridine nucleosidase: 130809117, 130813291.
NAD+ <=> NADP+. ATP + NAD+ <=> ADP + NADP+ (R00104, EC 2.7.1.23). Catalysed by NAD+ kinase: 130810524, 130817966, 130828154.
NAD+ <=> Nicotinamide. NAD+ + Histone N6-acetyl-L-lysine + H2O <=> Nicotinamide + Histone-L-lysine + O-Acetyl-ADP-ribose + H+ (R10633, EC 2.3.1.286). Catalysed by NAD-dependent protein deacetylase/lipoamidase sirtuin 4: 130817523; NAD-dependent protein deacetylase sirtuin 6: 130808025.
NAD+ <=> Nicotinamide. NAD+ + Protein N6-acetyl-L-lysine + H2O <=> Nicotinamide + Protein lysine + O-Acetyl-ADP-ribose + H+ (R10634, EC 2.3.1.286). Catalysed by NAD-dependent protein deacetylase/lipoamidase sirtuin 4: 130817523; NAD-dependent protein deacetylase sirtuin 6: 130808025.
dGDP <=> dGTP. dGTP + Pyruvate <=> dGDP + Phosphoenolpyruvate (R01858, EC 2.7.1.40). Catalysed by pyruvate kinase: 130798558, 130799169, 130806512, 130812658, 130813769, 130817628, 130825257, 130826134, 130826761.
dGDP <=> dGMP. ATP + dGMP <=> ADP + dGDP (R02090, EC 2.7.4.8). Catalysed by guanylate kinase: 130825398, 130826113, 130826257.
dCDP <=> dCMP. ATP + dCMP <=> ADP + dCDP (R01665, EC 2.7.4.14). Catalysed by UMP-CMP kinase: 130796744, 130806956, 130810440, 130811011.
dCDP <=> dCMP. dCDP + H2O <=> dCMP + Orthophosphate (R01667, EC 3.6.1.12). Catalysed by dCTP diphosphatase: 130798244, 130798284, 130800233, 130809631, 130826031.
Links Enzyme N6-(lipoyl)lysine + 4-Methyl-2-oxopentanoate and [Dihydrolipoyllysine-residue (2-methylpropanoyl)transferase] S-(3-methylbutanoyl)dihydrolipoyllysine. 4-Methyl-2-oxopentanoate + Enzyme N6-(lipoyl)lysine <=> [Dihydrolipoyllysine-residue (2-methylpropanoyl)transferase] S-(3-methylbutanoyl)dihydrolipoyllysine + CO2 (R01702, EC 1.2.4.4). Catalysed by 2-oxoisovalerate dehydrogenase E1 component subunit alpha: 130800341, 130811036, 130823641; 2-oxoisovalerate dehydrogenase E1 component subunit beta: 130817364.
(22S)-22-Hydroxycampest-4-en-3-one <=> Campest-4-en-3-one. Campest-4-en-3-one + Oxygen + [Reduced NADPH---hemoprotein reductase] <=> (22S)-22-Hydroxycampest-4-en-3-one + [Oxidized NADPH---hemoprotein reductase] + H2O (R07452, EC 1.14.14.178). Catalysed by steroid 22S-hydroxylase: 130807369.
22alpha-Hydroxy-5alpha-campestan-3-one <=> 5alpha-Campestan-3-one. 5alpha-Campestan-3-one + Oxygen + [Reduced NADPH---hemoprotein reductase] <=> 22alpha-Hydroxy-5alpha-campestan-3-one + [Oxidized NADPH---hemoprotein reductase] + H2O (R07453, EC 1.14.14.178). Catalysed by steroid 22S-hydroxylase: 130807369.
5alpha-Campestan-3-one <=> Campest-4-en-3-one. Campest-4-en-3-one + NADPH + H+ <=> 5alpha-Campestan-3-one + NADP+ (R07429, EC 1.3.1.22). Catalysed by steroid 5-alpha-reductase: 130815806.
6-Deoxoteasterone <=> 6-Deoxocathasterone. 6-Deoxocathasterone + Oxygen <=> 6-Deoxoteasterone + H2O (R07448, EC 1.14.-.-). Catalysed by 3-epi-6-deoxocathasterone 23-monooxygenase: 130807928; 3-epi-6-deoxocathasterone 23-monooxygenase: 130812630.
3-Dehydro-6-deoxoteasterone <=> 6-Deoxoteasterone. 6-Deoxoteasterone + [Reduced NADPH---hemoprotein reductase] + Oxygen <=> 3-Dehydro-6-deoxoteasterone + [Oxidized NADPH---hemoprotein reductase] + 2 H2O (R12965, EC 1.14.19.79). Catalysed by 3beta,22alpha-dihydroxysteroid 3-dehydrogenase: 130803046.
1,4-beta-D-Mannan <=> D-Mannose. 1,4-beta-D-Mannan + (n-1) H2O <=> n D-Mannose (R01332, EC 3.2.1.78). Catalysed by mannan endo-1,4-beta-mannosidase: 130806520, 130808787, 130809787, 130813340, 130815199.
GDP-mannose <=> GDP-L-gulose (R07672, EC 5.1.3.18). Catalysed by GDP-D-mannose 3', 5'-epimerase: 130796845, 130817781.
GDP-L-gulose <=> GDP-L-galactose (R07673, EC 5.1.3.-). Catalysed by GDP-D-mannose 3', 5'-epimerase: 130796845, 130817781.
Ascorbate <=> Dehydroascorbate. Oxygen + 2 Ascorbate <=> 2 Dehydroascorbate + 2 H2O (R00068, EC 1.10.3.3). Catalysed by L-ascorbate oxidase: 130797057, 130805366, 130806874, 130817925.
Ascorbate <=> Monodehydroascorbate. NAD+ + 2 Ascorbate <=> NADH + 2 Monodehydroascorbate + H+ (R00095, EC 1.6.5.4). Catalysed by monodehydroascorbate reductase (NADH): 130801265, 130812768, 130818193.
Ascorbate <=> Dehydroascorbate. Ascorbate + Hydrogen peroxide <=> Dehydroascorbate + 2 H2O (R00644, EC 1.11.1.11). Catalysed by L-ascorbate peroxidase: 130798854, 130804266, 130805515, 130806020, 130810251, 130812706, 130824240, 130824241, 130824242.
Ascorbate <=> Dehydroascorbate. Dehydroascorbate + 2 Glutathione <=> Glutathione disulfide + Ascorbate (R01108, EC 1.8.5.1). Catalysed by glutathione dehydrogenase/transferase: 130802406, 130802709, 130804335.
Ascorbate <=> Monodehydroascorbate. 2 Ascorbate + Hydrogen peroxide <=> 2 Monodehydroascorbate + 2 H2O (R09540, EC 1.11.1.11). Catalysed by L-ascorbate peroxidase: 130798854, 130804266, 130805515, 130806020, 130810251, 130812706, 130824240, 130824241, 130824242.
Formate <=> CO2. Formate + NAD+ <=> H+ + CO2 + NADH (R00519, EC 1.17.1.9). Catalysed by formate dehydrogenase: 130810634.
Oxalate <=> Oxalyl-CoA. ATP + Oxalate + CoA <=> AMP + Diphosphate + Oxalyl-CoA (R01558, EC 6.2.1.8). Catalysed by oxalate---CoA ligase: 130805266.
4-Guanidinobutanamide <=> 4-Guanidinobutanoate. 4-Guanidinobutanamide + H2O <=> 4-Guanidinobutanoate + Ammonia (R03180, EC 3.5.1.4). Catalysed by amidase: 130797274, 130818919, 130828085.
Indole <=> L-Tryptophan. L-Serine + Indole <=> L-Tryptophan + H2O (R00674, EC 4.2.1.20). Catalysed by tryptophan synthase alpha chain: 130798562, 130800258; tryptophan synthase beta chain: 130808191, 130814637, 130815758; tryptophan synthase beta chain: 130803483.
Pyridoxal phosphate <=> Pyridoxamine phosphate. Pyridoxamine phosphate + H2O + Oxygen <=> Pyridoxal phosphate + Ammonia + Hydrogen peroxide (R00277, EC 1.4.3.5). Catalysed by pyridoxamine 5'-phosphate oxidase: 130809643.
Pyridoxamine phosphate <=> Pyridoxamine. ATP + Pyridoxamine <=> ADP + Pyridoxamine phosphate (R02493, EC 2.7.1.35). Catalysed by pyridoxine kinase: 130802240, 130804318.
Pyridoxamine phosphate <=> Pyridoxamine. Pyridoxamine + Orthophosphate <=> Pyridoxamine phosphate + H2O (R02494, EC 3.1.3.74). Catalysed by pyridoxal phosphate phosphatase PHOSPHO2: 130800601, 130800627, 130801730, 130806914, 130813437, 130815493.
D-Gluconic acid <=> 6-Phospho-D-gluconate. ATP + D-Gluconic acid <=> ADP + 6-Phospho-D-gluconate (R01737, EC 2.7.1.12). Catalysed by gluconokinase: 130823920.
O-Phospho-L-serine <=> L-Cysteine. O-Phospho-L-serine + Hydrogen sulfide <=> L-Cysteine + Orthophosphate (R07274, EC 2.5.1.47). Catalysed by cysteine synthase: 130797253, 130797254, 130797256, 130797257, 130817768, 130817802, 130818083, 130825772.
N-Formyl-4-amino-5-aminomethyl-2-methylpyrimidine <=> 4-Amino-5-aminomethyl-2-methylpyrimidine. N-Formyl-4-amino-5-aminomethyl-2-methylpyrimidine + H2O <=> 4-Amino-5-aminomethyl-2-methylpyrimidine + Formate (R11313, EC 3.5.1.-). Catalysed by formylaminopyrimidine deformylase / aminopyrimidine aminohydrolase: 130825206.
4-Amino-5-aminomethyl-2-methylpyrimidine <=> 4-Amino-5-hydroxymethyl-2-methylpyrimidine. 4-Amino-5-aminomethyl-2-methylpyrimidine + H2O <=> 4-Amino-5-hydroxymethyl-2-methylpyrimidine + Ammonia (R09993, EC 3.5.99.-). Catalysed by formylaminopyrimidine deformylase / aminopyrimidine aminohydrolase: 130825206; thiamine phosphate phosphatase / amino-HMP aminohydrolase: 130797321, 130817626, 130820202, 130820205.
Androstenedione <=> 5alpha-Androstane-3,17-dione. 5alpha-Androstane-3,17-dione + NADP+ <=> Androstenedione + NADPH + H+ (R10242, EC 1.3.1.22). Catalysed by 3-oxo-5-alpha-steroid 4-dehydrogenase 3 / polyprenol reductase: 130824409.
Estrone <=> Estradiol-17beta. Estradiol-17beta + NAD+ <=> Estrone + NADH + H+ (R02352, EC 1.1.1.62). Catalysed by 17beta-estradiol 17-dehydrogenase / very-long-chain 3-oxoacyl-CoA reductase: 130807721, 130820703, 130820704.
Estriol <=> 16alpha-Hydroxyestrone. Estriol + NAD+ <=> 16alpha-Hydroxyestrone + NADH + H+ (R04681, EC 1.1.1.62). Catalysed by 17beta-estradiol 17-dehydrogenase / very-long-chain 3-oxoacyl-CoA reductase: 130807721, 130820703, 130820704.
Estriol <=> 16alpha-Hydroxyestrone. Estriol + NADP+ <=> 16alpha-Hydroxyestrone + NADPH + H+ (R04682, EC 1.1.1.62). Catalysed by 17beta-estradiol 17-dehydrogenase / very-long-chain 3-oxoacyl-CoA reductase: 130807721, 130820703, 130820704.
Estrone <=> Estradiol-17beta. Estradiol-17beta + NADP+ <=> Estrone + NADPH + H+ (R02353, EC 1.1.1.62). Catalysed by 17beta-estradiol 17-dehydrogenase / very-long-chain 3-oxoacyl-CoA reductase: 130807721, 130820703, 130820704.
Thymidine <=> dTMP. ATP + Thymidine <=> ADP + dTMP (R01567, EC 2.7.1.21). Catalysed by thymidine kinase: 130805273, 130815728, 130824222.
dTMP <=> dTDP. dTDP + H2O <=> dTMP + Orthophosphate (R02092, EC 3.6.1.5). Catalysed by apyrase: 130809085, 130814537; apyrase: 130797756.
dTDP <=> dTTP. dTTP + H2O <=> dTDP + Orthophosphate (R02095, EC 3.6.1.5). Catalysed by apyrase: 130809085, 130814537; apyrase: 130797756.
dTTP <=> dTMP. dTTP + H2O <=> dTMP + Diphosphate (R11323, EC 3.6.1.9). Catalysed by ectonucleotide pyrophosphatase/phosphodiesterase family member 1/3: 130814907, 130824432.
Thymidine <=> dTMP. dTMP + H2O <=> Thymidine + Orthophosphate (R01569, EC 3.1.3.5, 3.1.3.89). Catalysed by 5'/3'-nucleotidase: 130813221, 130816020, 130824421; 5'-deoxynucleotidase: 130807424, 130824061.
8-Amino-7-oxononanoate <=> 7,8-Diaminononanoate. Spermidine + 8-Amino-7-oxononanoate <=> N-(3-Aminopropyl)-4-aminobutanal + 7,8-Diaminononanoate (R13517, EC 2.6.1.127). Catalysed by bifunctional dethiobiotin synthetase / spermidine---8-amino-7-oxononanoate transaminase: 130814688.
7,8-Diaminononanoate <=> 8-Amino-7-(carboxyamino)nonanoate. 7,8-Diaminononanoate + CO2 <=> 8-Amino-7-(carboxyamino)nonanoate (R12933, EC 6.3.3.3). Catalysed by bifunctional dethiobiotin synthetase / spermidine---8-amino-7-oxononanoate transaminase: 130814688.
Biotin <=> Biotinyl-5'-AMP. ATP + Biotin <=> Diphosphate + Biotinyl-5'-AMP (R01074, EC 6.3.4.10, 6.3.4.11, 6.3.4.15, 6.3.4.9). Catalysed by biotin---protein ligase: 130809897.
Biotinyl-5'-AMP <=> Holo-[carboxylase]. Biotinyl-5'-AMP + Apo-[carboxylase] <=> AMP + Holo-[carboxylase] (R05145, EC 6.3.4.10, 6.3.4.11, 6.3.4.15, 6.3.4.9). Catalysed by biotin---protein ligase: 130809897.
Allantoate <=> (S)-Ureidoglycine. Allantoate + H2O <=> (S)-Ureidoglycine + Ammonia + CO2 (R02423, EC 3.5.3.9). Catalysed by allantoate deiminase: 130827685.
(S)-Ureidoglycine <=> (S)-Ureidoglycolate. (S)-Ureidoglycine + H2O <=> (S)-Ureidoglycolate + Ammonia (R05554, EC 3.5.3.26). Catalysed by (S)-ureidoglycine aminohydrolase: 130814028.
(S)-Ureidoglycolate <=> Ammonia + Glyoxylate. (S)-Ureidoglycolate + H2O <=> Glyoxylate + 2 Ammonia + CO2 (R00469, EC 3.5.1.116). Catalysed by ureidoglycolate amidohydrolase: 130825357.
Urea <=> HCO3-. Urea + 2 H2O <=> HCO3- + 2 Ammonia (R13420, EC 3.5.1.5). Catalysed by urease: 130808141.
HCO3- <=> CO2. HCO3- + H+ <=> CO2 + H2O (R10092, EC 4.2.1.1). Catalysed by carbonic anhydrase: 130797255, 130807537, 130820426, 130828851; carbonic anhydrase: 130804840, 130812828, 130812940, 130813302, 130813322, 130813890, 130813898.
ADP-glucose <=> D-Glucose 1-phosphate. ADP-glucose + H2O <=> AMP + D-Glucose 1-phosphate (R00951, EC 3.6.1.21). Catalysed by ADP-sugar diphosphatase: 130800508, 130803878.
Starch <=> Dextrin. Starch <=> Dextrin + Maltose (R02112, EC 3.2.1.1, 3.2.1.2). Catalysed by alpha-amylase: 130797455, 130798276, 130798286, 130798293, 130798302, 130798311, 130798339, 130805720, 130821821; beta-amylase: 130799162, 130799163, 130799647, 130801281, 130804664, 130804862, 130805267, 130807034, 130809898, 130811307, 130813197, 130827274, 130827537.
Maltodextrin <=> Maltose. Maltodextrin + H2O <=> Maltose (R11262, EC 3.2.1.1, 3.2.1.2). Catalysed by alpha-amylase: 130797455, 130798276, 130798286, 130798293, 130798302, 130798311, 130798339, 130805720, 130821821; beta-amylase: 130799162, 130799163, 130799647, 130801281, 130804664, 130804862, 130805267, 130807034, 130809898, 130811307, 130813197, 130827274, 130827537.
Maltose <=> D-Glucose. Maltose + H2O <=> 2 D-Glucose (R00028, EC 3.2.1.20). Catalysed by alpha-glucosidase: 130806566, 130806567, 130806568, 130806569, 130825978.
Maltose <=> D-Glucose. Amylose + n D-Glucose <=> n Maltose (R05196, EC 2.4.1.25). Catalysed by 4-alpha-glucanotransferase: 130820121, 130828046.
6-Pyruvoyltetrahydropterin <=> 6-Lactoyl-5,6,7,8-tetrahydropterin. 6-Lactoyl-5,6,7,8-tetrahydropterin + NADP+ <=> 6-Pyruvoyltetrahydropterin + NADPH + H+ (R04285, EC 1.1.1.184). Catalysed by carbonyl reductase 1: 130798323, 130799439, 130813162.
7,8-Dihydrobiopterin <=> Sepiapterin. 7,8-Dihydrobiopterin + NADP+ <=> Sepiapterin + NADPH + H+ (R02975, EC 1.1.1.184). Catalysed by carbonyl reductase 1: 130798323, 130799439, 130813162.

The pathway described above: Metabolic pathways - Amaranthus tricolor (tampala)
KEGG pathway atri01100
